HOT1A3_annotate_genome_nogap_model_SEED_model (wosnat/HOT1A3-model): Anthocyanin biosynthesis
Organism: an organism or community that the file does not name
6 reactions and 1 gene.
The model file names no subsystems; reactions are grouped by the subsystem or pathway that their identifiers have in BiGG, VMH, KEGG or MetaCyc, so a group may be only a fragment of its pathway.

1. hydroxycinnamoyl CoA anthocyanidin 3 5 diglucoside 5 O glucoside 6 O hydroxycinnamoyltransferase, EC 2.3.1.153
   4-Coumaroyl-CoA + Pelargonin => CoA + Pelargonidin 3-O-beta-D-glucoside 5-O-(6-coumaroyl-beta-D-glucoside)  (cytosol_0)
   Genes: ACZ81_RS18860

2. hydroxycinnamoyl CoA anthocyanidin 3 5 diglucoside 5 O glucoside 6 O hydroxycinnamoyltransferase, EC 2.3.1.153
   Caffeoyl-CoA + Cyanin => CoA + Cyanidin 3-glucoside 5-caffeoylglucoside  (cytosol_0)
   Genes: ACZ81_RS18860

3. hydroxycinnamoyl CoA anthocyanidin 3 5 diglucoside 5 O glucoside 6 O hydroxycinnamoyltransferase, EC 2.3.1.153
   Caffeoyl-CoA + Delphin => CoA + Delphinidin 3-glucoside 5-caffoyl-glucoside  (cytosol_0)
   Genes: ACZ81_RS18860

4. hydroxycinnamoyl CoA anthocyanidin 3 5 diglucoside 5 O glucoside 6 O hydroxycinnamoyltransferase, EC 2.3.1.153
   4-Coumaroyl-CoA + Delphin => CoA + Delphinidin 3-O-beta-D-glucoside 5-O-(6-coumaroyl-beta-D-glucoside)  (cytosol_0)
   Genes: ACZ81_RS18860

5. hydroxycinnamoyl CoA anthocyanidin 3 5 diglucoside 5 O glucoside 6 O hydroxycinnamoyltransferase, EC 2.3.1.153
   Caffeoyl-CoA + Pelargonin => CoA + Pelargonidin 3-glucoside 5-caffeoylglucoside  (cytosol_0)
   Genes: ACZ81_RS18860

6. hydroxycinnamoyl CoA anthocyanidin 3 5 diglucoside 5 O glucoside 6 O hydroxycinnamoyltransferase, EC 2.3.1.153
   4-Coumaroyl-CoA + Cyanin => CoA + Cyanidin 3-O-beta-D-glucoside 5-O-(6-coumaroyl-beta-D-glucoside)  (cytosol_0)
   Genes: ACZ81_RS18860